Metabolic pathways - Nocardia wallacei (part 9 of 9)
KEGG pathway nwl01100
Organism: Nocardia wallacei (Prokaryotes > Bacteria > Actinomycetota > Nocardia)
The steps and any description are KEGG's general ones. This genome's genes are matched to them by orthology.

## Further reactions
  L-Asparagine <=> L-Aspartate. ATP + L-Aspartate + L-Glutamine + H2O <=> AMP + Diphosphate + L-Asparagine + L-Glutamate (R00578, EC 6.3.5.4). Catalysed by asparagine synthase (glutamine-hydrolysing): asnB_1 (NWFMUON74_24480), NWFMUON74_43870, asnB_2 (NWFMUON74_49280).
  ITP <=> IMP. ITP + H2O <=> IMP + Diphosphate (R00720, EC 3.6.1.66). Catalysed by XTP/dITP diphosphohydrolase: rdgB; nucleoside triphosphate diphosphatase: NWFMUON74_10320.
  ITP <=> IDP. ATP + IDP <=> ADP + ITP (R00722, EC 2.7.4.6). Catalysed by nucleoside-diphosphate kinase: ndk.
  Ethanol <=> Acetaldehyde. Ethanol + NADP+ <=> Acetaldehyde + NADPH + H+ (R00746, EC 1.1.1.2). Catalysed by alcohol dehydrogenase (NADP+): adh (NWFMUON74_66380).
  Ethanol <=> Acetaldehyde. Ethanol + NAD+ <=> Acetaldehyde + NADH + H+ (R00754, EC 1.1.1.1). Catalysed by alcohol dehydrogenase, propanol-preferring: NWFMUON74_33920, NWFMUON74_42640.
  Mannitol <=> D-Fructose. Mannitol + NAD+ <=> D-Fructose + NADH + H+ (R00868, EC 1.1.1.67). Catalysed by mannitol 2-dehydrogenase: NWFMUON74_09550.
  D-Sorbitol <=> D-Fructose. D-Sorbitol + NAD+ <=> D-Fructose + NADH + H+ (R00875, EC 1.1.1.14). Catalysed by L-iditol 2-dehydrogenase: NWFMUON74_38800.
  Dolichyl phosphate D-mannose <=> GDP-mannose + Dolichyl phosphate. GDP-mannose + Dolichyl phosphate <=> GDP + Dolichyl phosphate D-mannose (R01009, EC 2.4.1.83). Catalysed by dolichol-phosphate mannosyltransferase: NWFMUON74_06240.
  D-Ribose <=> D-Ribose 5-phosphate. ATP + D-Ribose <=> ADP + D-Ribose 5-phosphate (R01051, EC 2.7.1.15). Catalysed by ribokinase: rbsK_1 (NWFMUON74_33280), rbsK_2 (NWFMUON74_53890).
  Butanal <=> Butanoyl-CoA. Butanal + CoA + NAD+ <=> Butanoyl-CoA + NADH + H+ (R01172, EC 1.2.1.10). Catalysed by acetaldehyde dehydrogenase: NWFMUON74_04880, mhpF.
  O-Acetyl-L-homoserine <=> L-Homocysteine. O-Acetyl-L-homoserine + Hydrogen sulfide <=> L-Homocysteine + Acetate (R01287, EC 2.5.1.49). Catalysed by O-acetylhomoserine (thiol)-lyase: NWFMUON74_22090.
  2-Dehydro-3-deoxy-D-xylonate <=> Pyruvate. 2-Dehydro-3-deoxy-D-xylonate <=> Pyruvate + Glycolaldehyde (R01782, EC 4.1.2.28). Catalysed by 2-dehydro-3-deoxy-D-pentonate aldolase: dapA_1 (NWFMUON74_17580).
  Cob(I)alamin <=> Cobamide coenzyme. ATP + Cob(I)alamin <=> Triphosphate + Cobamide coenzyme (R01492, EC 2.5.1.17). Catalysed by cob(I)alamin adenosyltransferase: NWFMUON74_59530; cob(I)alamin adenosyltransferase: cobO.
  Deoxycytidine <=> dCMP. dCMP + H2O <=> Deoxycytidine + Orthophosphate (R01664, EC 3.1.3.5). Catalysed by 5'-nucleotidase: NWFMUON74_42620; 5'-nucleotidase: nagD.
  Pyridoxal <=> Pyridoxamine. Pyridoxamine + H2O + Oxygen <=> Pyridoxal + Ammonia + Hydrogen peroxide (R01710, EC 1.4.3.5). Catalysed by pyridoxamine 5'-phosphate oxidase: pdxH.
  Pyridoxal <=> Pyridoxine. Pyridoxine + Oxygen <=> Pyridoxal + Hydrogen peroxide (R01711, EC 1.4.3.5). Catalysed by pyridoxamine 5'-phosphate oxidase: pdxH.
  O-Acetyl-L-homoserine <=> L-Homoserine. Acetyl-CoA + L-Homoserine <=> CoA + O-Acetyl-L-homoserine (R01776, EC 2.3.1.31). Catalysed by homoserine O-acetyltransferase/O-succinyltransferase: metX.
  O-Acetyl-L-homoserine <=> L-Homocysteine. O-Acetyl-L-homoserine + Thiosulfate + Thioredoxin + H+ <=> L-Homocysteine + Sulfite + Thioredoxin disulfide + Acetate (R02026). Catalysed by cystathionine gamma-synthase: NWFMUON74_11070; O-acetylhomoserine (thiol)-lyase: NWFMUON74_22090.
  Imidazole-4-acetaldehyde <=> Imidazole-4-acetate. Imidazole-4-acetaldehyde + NAD+ + H2O <=> Imidazole-4-acetate + NADH + H+ (R04065, EC 1.2.1.3). Catalysed by aldehyde dehydrogenase (NAD+): NWFMUON74_28300, NWFMUON74_28650, NWFMUON74_28820, NWFMUON74_38580.
  N-Methylhistamine <=> Methylimidazole acetaldehyde. N-Methylhistamine + H2O + Oxygen <=> Methylimidazole acetaldehyde + Ammonia + Hydrogen peroxide (R04674, EC 1.4.3.4). Catalysed by monoamine oxidase: aofH.
  Nicotinamide-beta-riboside <=> Nicotinamide. Nicotinamide-beta-riboside + Orthophosphate <=> Nicotinamide + alpha-D-Ribose 1-phosphate (R02294, EC 2.4.2.1). Catalysed by purine-nucleoside phosphorylase: NWFMUON74_60840.
  Nicotinamide-beta-riboside <=> Nicotinamide D-ribonucleotide. Nicotinamide D-ribonucleotide + H2O <=> Nicotinamide-beta-riboside + Orthophosphate (R02323, EC 3.1.3.5). Catalysed by 5'-nucleotidase: NWFMUON74_42620; 5'-nucleotidase: nagD.
  Nicotinamide D-ribonucleotide <=> NAD+. NAD+ + H2O <=> AMP + Nicotinamide D-ribonucleotide (R00103, EC 3.6.1.22, 3.6.1.9). Catalysed by NAD+ diphosphatase: nudC; nucleoside triphosphate diphosphatase: NWFMUON74_10320.
  Nicotinamide D-ribonucleotide <=> NAD+. ATP + Nicotinamide D-ribonucleotide <=> Diphosphate + NAD+ (R00137, EC 2.7.7.18). Catalysed by nicotinate-nucleotide adenylyltransferase: nadD.
  Nicotinamide D-ribonucleotide <=> Nicotinate D-ribonucleotide. Nicotinamide D-ribonucleotide + H2O <=> Nicotinate D-ribonucleotide + Ammonia (R02322, EC 3.5.1.42). Catalysed by nicotinamide-nucleotide amidase: NWFMUON74_23190, NWFMUON74_24870.
  Deoxycytidine <=> Deoxyuridine. Deoxycytidine + H2O <=> Deoxyuridine + Ammonia (R02485, EC 3.5.4.5). Catalysed by cytidine deaminase: NWFMUON74_60970.
  Deoxyuridine <=> dUMP. dUMP + H2O <=> Deoxyuridine + Orthophosphate (R02102, EC 3.1.3.5). Catalysed by 5'-nucleotidase: NWFMUON74_42620; 5'-nucleotidase: nagD.
  Deoxyuridine <=> Uracil. Deoxyuridine + Orthophosphate <=> Uracil + 2-Deoxy-D-ribose 1-phosphate (R02484, EC 2.4.2.4, 2.4.2.1). Catalysed by thymidine phosphorylase: deoA; purine-nucleoside phosphorylase: NWFMUON74_60840.
  (R)-S-Lactoylglutathione <=> Methylglyoxal. (R)-S-Lactoylglutathione <=> Glutathione + Methylglyoxal (R02530, EC 4.4.1.5). Catalysed by lactoylglutathione lyase: NWFMUON74_27630.
  beta-D-Fructose 6-phosphate <=> alpha-D-Glucose 6-phosphate. alpha-D-Glucose 6-phosphate <=> beta-D-Fructose 6-phosphate (R02740, EC 5.3.1.9). Catalysed by glucose-6-phosphate isomerase: pgi.
  2-Deoxy-D-ribose 5-phosphate <=> D-Glyceraldehyde 3-phosphate. 2-Deoxy-D-ribose 5-phosphate <=> D-Glyceraldehyde 3-phosphate + Acetaldehyde (R01066, EC 4.1.2.4). Catalysed by deoxyribose-phosphate aldolase: deoC (NWFMUON74_66180).
  2-Deoxy-D-ribose 5-phosphate <=> Deoxyribose. 2-Deoxy-D-ribose 5-phosphate + ADP <=> Deoxyribose + ATP (R02750, EC 2.7.1.15). Catalysed by ribokinase: rbsK_1, rbsK_2.
  3-Oxoacyl-[acyl-carrier protein] <=> (3R)-3-Hydroxyacyl-[acyl-carrier protein]. (3R)-3-Hydroxyacyl-[acyl-carrier protein] + NADP+ <=> 3-Oxoacyl-[acyl-carrier protein] + NADPH + H+ (R02767, EC 1.1.1.100). Catalysed by 3-oxoacyl-[acyl-carrier protein] reductase: NWFMUON74_24190, NWFMUON74_25020, NWFMUON74_28100, NWFMUON74_28520, NWFMUON74_29550, fabG2_1, fabG_4, fabG_5, NWFMUON74_36760, NWFMUON74_39030, NWFMUON74_43210, fabG_9, fabG_10, NWFMUON74_70890.
  (3R)-3-Hydroxyacyl-[acyl-carrier protein] <=> trans-2,3-Dehydroacyl-[acyl-carrier protein]. (3R)-3-Hydroxyacyl-[acyl-carrier protein] <=> trans-2,3-Dehydroacyl-[acyl-carrier protein] + H2O (R10208, EC 4.2.1.59). Catalysed by 3-hydroxyacyl-[acyl-carrier-protein] dehydratase: NWFMUON74_36740, fabZ.
  UDP-N-acetylmuramoyl-L-alanine <=> UDP-N-acetylmuramoyl-L-alanyl-D-glutamate. ATP + UDP-N-acetylmuramoyl-L-alanine + D-Glutamate <=> ADP + Orthophosphate + UDP-N-acetylmuramoyl-L-alanyl-D-glutamate (R02783, EC 6.3.2.9). Catalysed by UDP-N-acetylmuramoylalanine--D-glutamate ligase: murD (NWFMUON74_48240).
  UDP-N-acetylmuramoyl-L-alanyl-gamma-D-glutamyl-L-lysine <=> UDPMurNAc(oyl-L-Ala-D-gamma-Glu-L-Lys-D-Ala-D-Ala). ATP + UDP-N-acetylmuramoyl-L-alanyl-gamma-D-glutamyl-L-lysine + D-Alanyl-D-alanine <=> ADP + Orthophosphate + UDPMurNAc(oyl-L-Ala-D-gamma-Glu-L-Lys-D-Ala-D-Ala) (R04573, EC 6.3.2.10). Catalysed by UDP-N-acetylmuramoyl-tripeptide--D-alanyl-D-alanine ligase: murF.
  UDPMurNAc(oyl-L-Ala-D-gamma-Glu-L-Lys-D-Ala-D-Ala) <=> MurAc(oyl-L-Ala-D-gamma-Glu-L-Lys-D-Ala-D-Ala)-diphospho-undecaprenol. UDPMurNAc(oyl-L-Ala-D-gamma-Glu-L-Lys-D-Ala-D-Ala) + di-trans,poly-cis-Undecaprenyl phosphate <=> UMP + MurAc(oyl-L-Ala-D-gamma-Glu-L-Lys-D-Ala-D-Ala)-diphospho-undecaprenol (R05629, EC 2.7.8.13). Catalysed by phospho-N-acetylmuramoyl-pentapeptide-transferase: mraY.
  MurAc(oyl-L-Ala-D-gamma-Glu-L-Lys-D-Ala-D-Ala)-diphospho-undecaprenol <=> Undecaprenyl-diphospho-N-acetylmuramoyl-(N-acetylglucosamine)-L-alanyl-gamma-D-glutamyl-L-lysyl-D-alanyl-D-alanine. MurAc(oyl-L-Ala-D-gamma-Glu-L-Lys-D-Ala-D-Ala)-diphospho-undecaprenol + UDP-N-acetyl-alpha-D-glucosamine <=> Undecaprenyl-diphospho-N-acetylmuramoyl-(N-acetylglucosamine)-L-alanyl-gamma-D-glutamyl-L-lysyl-D-alanyl-D-alanine + UDP (R05662, EC 2.4.1.227). Catalysed by UDP-N-acetylglucosamine--N-acetylmuramyl-(pentapeptide) pyrophosphoryl-undecaprenol N-acetylglucosamine transferase: murG.
  Undecaprenyl-diphospho-N-acetylmuramoyl-(N-acetylglucosamine)-L-alanyl-gamma-D-glutamyl-L-lysyl-D-alanyl-D-alanine <=> Undecaprenyl-diphospho-N-acetylmuramoyl-(N-acetylglucosamine)-L-alanyl-D-isoglutaminyl-L-lysyl-D-alanyl-D-alanine. ATP + Undecaprenyl-diphospho-N-acetylmuramoyl-(N-acetylglucosamine)-L-alanyl-gamma-D-glutamyl-L-lysyl-D-alanyl-D-alanine + Ammonia <=> ADP + Orthophosphate + Undecaprenyl-diphospho-N-acetylmuramoyl-(N-acetylglucosamine)-L-alanyl-D-isoglutaminyl-L-lysyl-D-alanyl-D-alanine (R05030, EC 6.3.5.13). Catalysed by lipid II isoglutaminyl synthase (glutamine-hydrolysing): NWFMUON74_02940; lipid II isoglutaminyl synthase (glutamine-hydrolysing): NWFMUON74_02930.
  XTP <=> Xanthosine 5'-phosphate. XTP + H2O <=> Xanthosine 5'-phosphate + Diphosphate (R02720, EC 3.6.1.66). Catalysed by XTP/dITP diphosphohydrolase: rdgB.
  5-Hydroxyindoleacetaldehyde <=> Serotonin. Serotonin + H2O + Oxygen <=> 5-Hydroxyindoleacetaldehyde + Ammonia + Hydrogen peroxide (R02908, EC 1.4.3.4). Catalysed by monoamine oxidase: aofH.
  Pantetheine <=> Pantetheine 4'-phosphate. ATP + Pantetheine <=> ADP + Pantetheine 4'-phosphate (R02971, EC 2.7.1.33). Catalysed by type I pantothenate kinase: coaA; type III pantothenate kinase: coaX.
  UDP-N-acetylmuramoyl-L-alanine <=> UDP-N-acetylmuramate. ATP + UDP-N-acetylmuramate + L-Alanine <=> ADP + Orthophosphate + UDP-N-acetylmuramoyl-L-alanine (R03193, EC 6.3.2.8). Catalysed by UDP-N-acetylmuramate--alanine ligase: murC (NWFMUON74_48210).
  O-Acetyl-L-homoserine <=> L-Cystathionine. O-Acetyl-L-homoserine + L-Cysteine <=> L-Cystathionine + Acetate (R03217, EC 2.5.1.48). Catalysed by cystathionine gamma-synthase: NWFMUON74_11070.
  4-Trimethylammoniobutanal <=> 4-Trimethylammoniobutanoate. 4-Trimethylammoniobutanal + NAD+ + H2O <=> 4-Trimethylammoniobutanoate + NADH + H+ (R03283, EC 1.2.1.3). Catalysed by aldehyde dehydrogenase (NAD+): NWFMUON74_28300, NWFMUON74_28650, NWFMUON74_28820, NWFMUON74_38580.
  3-(2,3-Dihydroxyphenyl)propanoate <=> 2-Hydroxy-6-oxonona-2,4-diene-1,9-dioate. 3-(2,3-Dihydroxyphenyl)propanoate + Oxygen <=> 2-Hydroxy-6-oxonona-2,4-diene-1,9-dioate (R04376, EC 1.13.11.16). Catalysed by 2,3-dihydroxyphenylpropionate 1,2-dioxygenase: mhpB.
  2-Carboxy-2,5-dihydro-5-oxofuran-2-acetate <=> 2-Oxo-2,3-dihydrofuran-5-acetate. 2-Carboxy-2,5-dihydro-5-oxofuran-2-acetate <=> 2-Oxo-2,3-dihydrofuran-5-acetate + CO2 (R03470, EC 4.1.1.44). Catalysed by 4-carboxymuconolactone decarboxylase: NWFMUON74_03320, pcaC (NWFMUON74_03580), NWFMUON74_26930.
  Cyanate <=> Carbamate. Cyanate + H+ + HCO3- <=> CO2 + Carbamate (R03546, EC 4.2.1.104). Catalysed by cyanate lyase: cynS (NWFMUON74_21950).
  Carbamate <=> Carbamoyl phosphate. ATP + Carbamate <=> ADP + Carbamoyl phosphate (R01395, EC 6.3.5.5). Catalysed by carbamoyl-phosphate synthase large subunit: carB; carbamoyl-phosphate synthase small subunit: carA.
  D-Allose 6-phosphate <=> D-Allulose 6-phosphate (R09030, EC 5.3.1.6). Catalysed by ribose 5-phosphate isomerase B: NWFMUON74_21510, NWFMUON74_55080.
  L-Selenocysteine <=> L-Alanine + Hydrogen selenide. L-Selenocysteine + Reduced acceptor <=> Hydrogen selenide + L-Alanine + Acceptor (R03599, EC 4.4.1.16). Catalysed by cysteine desulfurase / selenocysteine lyase: iscS (NWFMUON74_10210), NWFMUON74_35240, NWFMUON74_41250.
  Aminoacetone <=> Methylglyoxal. Aminoacetone + H2O + Oxygen <=> Methylglyoxal + Ammonia + Hydrogen peroxide (R02529, EC 1.4.3.4). Catalysed by monoamine oxidase: aofH.
  Phylloquinone <=> Phylloquinol. Phylloquinone + NADH + H+ <=> Phylloquinol + NAD+ (R03816, EC 1.6.5.2). Catalysed by NAD(P)H dehydrogenase (quinone): NWFMUON74_42280; NAD(P)H dehydrogenase (quinone): NWFMUON74_66850.
  Glutaminyl-tRNA <=> L-Glutamyl-tRNA(Gln). Glutaminyl-tRNA + L-Glutamate + Orthophosphate + ADP <=> L-Glutamyl-tRNA(Gln) + L-Glutamine + ATP + H2O (R03905, EC 6.3.5.7). Catalysed by aspartyl-tRNA(Asn)/glutamyl-tRNA(Gln) amidotransferase subunit A: gatA_1 (NWFMUON74_13720), gatA_2 (NWFMUON74_19820), amiE_1 (NWFMUON74_22750), gatA_3 (NWFMUON74_23620); aspartyl-tRNA(Asn)/glutamyl-tRNA(Gln) amidotransferase subunit B: gatB (NWFMUON74_19980); aspartyl-tRNA(Asn)/glutamyl-tRNA(Gln) amidotransferase subunit C: gatC (NWFMUON74_19810).
  3-Hydroxyisovaleryl-CoA <=> 3-Methylcrotonyl-CoA. 3-Hydroxyisovaleryl-CoA <=> 3-Methylcrotonyl-CoA + H2O (R04137, EC 4.2.1.17). Catalysed by enoyl-CoA hydratase: NWFMUON74_19320, NWFMUON74_25360, NWFMUON74_60010; 3-hydroxyacyl-CoA dehydrogenase / enoyl-CoA hydratase / 3-hydroxybutyryl-CoA epimerase: NWFMUON74_02710.
  (2S,3S)-3-Hydroxy-2-methylbutanoyl-CoA <=> 2-Methylacetoacetyl-CoA. (2S,3S)-3-Hydroxy-2-methylbutanoyl-CoA + NAD+ <=> 2-Methylacetoacetyl-CoA + NADH + H+ (R04203, EC 1.1.1.35). Catalysed by 3-hydroxyacyl-CoA dehydrogenase / enoyl-CoA hydratase / 3-hydroxybutyryl-CoA epimerase: NWFMUON74_02710.
  (2S,3S)-3-Hydroxy-2-methylbutanoyl-CoA <=> 2-Methylbut-2-enoyl-CoA. (2S,3S)-3-Hydroxy-2-methylbutanoyl-CoA <=> 2-Methylbut-2-enoyl-CoA + H2O (R04204, EC 4.2.1.17). Catalysed by enoyl-CoA hydratase: NWFMUON74_19320, NWFMUON74_25360, NWFMUON74_60010; 3-hydroxyacyl-CoA dehydrogenase / enoyl-CoA hydratase / 3-hydroxybutyryl-CoA epimerase: NWFMUON74_02710.
  2-Methylbut-2-enoyl-CoA <=> (S)-2-Methylbutanoyl-CoA. (S)-2-Methylbutanoyl-CoA + Acceptor <=> 2-Methylbut-2-enoyl-CoA + Reduced acceptor (R03172, EC 1.3.8.1, 1.3.8.5, 1.3.8.7). Catalysed by butyryl-CoA dehydrogenase: yngJ; acyl-CoA dehydrogenase: NWFMUON74_04500, NWFMUON74_15630, NWFMUON74_28090, NWFMUON74_28140, acd_1, NWFMUON74_37710, NWFMUON74_42240, NWFMUON74_43970, NWFMUON74_51040, fadE13; short-chain 2-methylacyl-CoA dehydrogenase: NWFMUON74_64330.
  O-1-Alk-1-enyl-2-acyl-sn-glycero-3-phosphoethanolamine <=> 1-Alkenyl-2-acylglycerol. O-1-Alk-1-enyl-2-acyl-sn-glycero-3-phosphoethanolamine + H2O <=> 1-Alkenyl-2-acylglycerol + Ethanolamine phosphate (R07381, EC 3.1.4.3). Catalysed by phospholipase C: plcD, plcC.
  3-(3-Hydroxyphenyl)propanoic acid <=> 3-(2,3-Dihydroxyphenyl)propanoate. 3-(3-Hydroxyphenyl)propanoic acid + Oxygen + NADH + H+ <=> 3-(2,3-Dihydroxyphenyl)propanoate + H2O + NAD+ (R06786, EC 1.14.13.127). Catalysed by 3-(3-hydroxy-phenyl)propionate hydroxylase: mhpA_1, mhpA_2.
  Phenylpropanoate <=> cis-3-(Carboxy-ethyl)-3,5-cyclo-hexadiene-1,2-diol. Phenylpropanoate + Oxygen + NADH + H+ <=> cis-3-(Carboxy-ethyl)-3,5-cyclo-hexadiene-1,2-diol + NAD+ (R06782, EC 1.14.12.19). Catalysed by 3-phenylpropionate/trans-cinnamate dioxygenase ferredoxin reductase component: NWFMUON74_16350, NWFMUON74_38840, NWFMUON74_55110.
  5-Hydroxyindoleacetaldehyde <=> 5-Hydroxyindoleacetate. 5-Hydroxyindoleacetaldehyde + NAD+ + H2O <=> 5-Hydroxyindoleacetate + H+ + NADH (R04903, EC 1.2.1.3). Catalysed by aldehyde dehydrogenase (NAD+): NWFMUON74_28300, NWFMUON74_28650, NWFMUON74_28820, NWFMUON74_38580.
  5-Hydroxykynurenamine <=> 4,6-Dihydroxyquinoline. 5-Hydroxykynurenamine + H2O + Oxygen <=> 4,6-Dihydroxyquinoline + Ammonia + Hydrogen peroxide + H2O (R04908, EC 1.4.3.4). Catalysed by monoamine oxidase: aofH.
  L-Selenocysteine <=> L-Selenocystathionine. O-Phosphorylhomoserine + L-Selenocysteine <=> L-Selenocystathionine + Orthophosphate (R04944, EC 2.5.1.48). Catalysed by cystathionine gamma-synthase: NWFMUON74_11070.
  Selenohomocysteine <=> L-Selenomethionine. Selenohomocysteine + 5-Methyltetrahydropteroyltri-L-glutamate <=> L-Selenomethionine + Tetrahydropteroyltri-L-glutamate (R09365, EC 2.1.1.13, 2.1.1.14). Catalysed by 5-methyltetrahydrofolate--homocysteine methyltransferase: metH; 5-methyltetrahydropteroyltriglutamate--homocysteine methyltransferase: metE_1, metE_3.
  L-Selenomethionine <=> Selenomethionyl-tRNA(Met). ATP + L-Selenomethionine + tRNA(Met) <=> AMP + Diphosphate + Selenomethionyl-tRNA(Met) (R04773, EC 6.1.1.10). Catalysed by methionyl-tRNA synthetase: metG (NWFMUON74_10020).
  L-Selenocysteine <=> L-Selenocystathionine. O-Succinyl-L-homoserine + L-Selenocysteine <=> L-Selenocystathionine + Succinate (R04946, EC 2.5.1.48). Catalysed by cystathionine gamma-synthase: NWFMUON74_11070.
  trans-3-Chloroacrylic acid <=> trans-3-Chloroallyl aldehyde. trans-3-Chloroallyl aldehyde + H2O <=> trans-3-Chloroacrylic acid + 2 H+ (R05237, EC 1.2.1.3). Catalysed by aldehyde dehydrogenase (NAD+): NWFMUON74_28300, NWFMUON74_28650, NWFMUON74_28820, NWFMUON74_38580.
  trans-3-Chloroallyl aldehyde <=> trans-3-Chloro-2-propene-1-ol. trans-3-Chloro-2-propene-1-ol + NAD+ <=> trans-3-Chloroallyl aldehyde + NADH + H+ (R05233, EC 1.1.1.1). Catalysed by alcohol dehydrogenase, propanol-preferring: NWFMUON74_33920, NWFMUON74_42640.
  trans-3-Chloro-2-propene-1-ol <=> trans-1,3-Dichloropropene. trans-1,3-Dichloropropene + H2O <=> trans-3-Chloro-2-propene-1-ol + Hydrochloric acid (R05367, EC 3.8.1.5). Catalysed by haloalkane dehalogenase: dhaA (NWFMUON74_68270).
  cis-3-Chloroacrylic acid <=> cis-3-Chloroallyl aldehyde. cis-3-Chloroallyl aldehyde + H2O <=> cis-3-Chloroacrylic acid + 2 H+ (R05238, EC 1.2.1.3). Catalysed by aldehyde dehydrogenase (NAD+): NWFMUON74_28300, NWFMUON74_28650, NWFMUON74_28820, NWFMUON74_38580.
  cis-3-Chloroallyl aldehyde <=> cis-3-Chloro-2-propene-1-ol. cis-3-Chloro-2-propene-1-ol + NAD+ <=> cis-3-Chloroallyl aldehyde + NADH + H+ (R05234, EC 1.1.1.1). Catalysed by alcohol dehydrogenase, propanol-preferring: NWFMUON74_33920, NWFMUON74_42640.
  cis-3-Chloro-2-propene-1-ol <=> cis-1,3-Dichloropropene. cis-1,3-Dichloropropene + H2O <=> cis-3-Chloro-2-propene-1-ol + Hydrochloric acid (R05368, EC 3.8.1.5). Catalysed by haloalkane dehalogenase: dhaA.
  Chloroacetic acid <=> Chloroacetaldehyde. Chloroacetaldehyde + NAD+ + H2O <=> Chloroacetic acid + NADH + H+ (R05286, EC 1.2.1.3). Catalysed by aldehyde dehydrogenase (NAD+): NWFMUON74_28300, NWFMUON74_28650, NWFMUON74_28820, NWFMUON74_38580.
  2-Chloroethanol <=> 1,2-Dichloroethane. 1,2-Dichloroethane + H2O <=> 2-Chloroethanol + Hydrochloric acid (R05284, EC 3.8.1.5). Catalysed by haloalkane dehalogenase: dhaA.
  Chloroacetic acid <=> Glycolate. Chloroacetic acid + H2O <=> Glycolate + Hydrochloric acid (R05287, EC 3.8.1.3). Catalysed by haloacetate dehalogenase: NWFMUON74_55940.
  4-Chlorophenol <=> 4-Chlorocatechol. 4-Chlorophenol + Oxygen + NADPH + H+ <=> 4-Chlorocatechol + NADP+ + H2O (R05441, EC 1.14.13.20). Catalysed by 2,4-dichlorophenol 6-monooxygenase: NWFMUON74_39440, NWFMUON74_45630.
  Cyanuric acid <=> 1-Carboxybiuret. Cyanuric acid + H2O <=> 1-Carboxybiuret (R12332, EC 3.5.2.15). Catalysed by cyanuric acid amidohydrolase: atzD (NWFMUON74_55550).
  Biuret <=> Urea-1-carboxylate. Biuret + H2O <=> Urea-1-carboxylate + Ammonia (R05563, EC 3.5.1.84). Catalysed by biuret amidohydrolase: NWFMUON74_55530.
  Cobalt-precorrin 3 <=> Cobalt-precorrin 4. Cobalt-precorrin 3 + S-Adenosyl-L-methionine <=> Cobalt-precorrin 4 + S-Adenosyl-L-homocysteine (R05809, EC 2.1.1.131). Catalysed by precorrin-2 C20-methyltransferase / precorrin-3B C17-methyltransferase: NWFMUON74_32380.
  L-Allothreonine <=> Glycine. L-Allothreonine <=> Glycine + Acetaldehyde (R06171, EC 4.1.2.48). Catalysed by threonine aldolase: NWFMUON74_15440.
  (R,R)-Tartaric acid <=> 2-Hydroxy-3-oxosuccinate. (R,R)-Tartaric acid + NAD+ <=> 2-Hydroxy-3-oxosuccinate + NADH + H+ (R06180, EC 1.1.1.93). Catalysed by tartrate dehydrogenase/decarboxylase / D-malate dehydrogenase: ttuC.
  1D-chiro-Inositol <=> 1-Keto-D-chiro-inositol. 1D-chiro-Inositol + NAD+ <=> 1-Keto-D-chiro-inositol + NADH + H+ (R09951, EC 1.1.1.369). Catalysed by myo-inositol 2-dehydrogenase / D-chiro-inositol 1-dehydrogenase: iolG.
  Linamarin <=> Acetone cyanohydrin. Linamarin + H2O <=> Acetone cyanohydrin + beta-D-Glucose (R10040, EC 3.2.1.21). Catalysed by beta-glucosidase: NWFMUON74_43380; beta-glucosidase: NWFMUON74_34830, NWFMUON74_35080, NWFMUON74_51320.
  Biotin sulfoxide <=> Biotin. Biotin sulfoxide + NADPH + H+ <=> Biotin + NADP+ + H2O (R10127, EC 1.-.-.-). Catalysed by biotin/methionine sulfoxide reductase: NWFMUON74_34820.
  (S)-2-Aminobutanoate <=> 2-Oxobutanoate. (S)-2-Aminobutanoate + 2-Oxoglutarate <=> 2-Oxobutanoate + L-Glutamate (R10991, EC 2.6.1.42). Catalysed by branched-chain amino acid aminotransferase: ilvE.
  (S)-2-Aminobutanoate <=> gamma-L-Glutamyl-L-2-aminobutyrate. ATP + L-Glutamate + (S)-2-Aminobutanoate <=> ADP + Orthophosphate + gamma-L-Glutamyl-L-2-aminobutyrate (R10993, EC 6.3.2.2). Catalysed by glutamate---cysteine ligase: gshA.
  Triacylated phosphatidyl-myo-inositol tetramannoside <=> Triacylated phosphatidyl-myo-inositol pentamannoside. beta-D-Mannosylphosphodecaprenol + Triacylated phosphatidyl-myo-inositol tetramannoside <=> Decaprenol phosphate + Triacylated phosphatidyl-myo-inositol pentamannoside (R11997, EC 2.4.1.-). Catalysed by alpha-1,2-mannosyltransferase: pimE (NWFMUON74_11970).
  Bilirubin <=> Biliverdin. Bilirubin + Oxidised coenzyme F420-(gamma-Glu)n <=> Biliverdin + Reduced coenzyme F420-(gamma-Glu)n (R12481, EC 1.3.98.-). Catalysed by F420H(2)-dependent biliverdin reductase: NWFMUON74_32320, NWFMUON74_68850.
  Daidzin <=> Daidzein. Daidzin + H2O <=> Daidzein + beta-D-Glucose (R13051, EC 3.2.1.21). Catalysed by beta-glucosidase: NWFMUON74_43380; beta-glucosidase: NWFMUON74_34830, NWFMUON74_35080, NWFMUON74_51320.
  2-Aminoethylphosphonate <=> Phosphonoacetaldehyde. 2-Aminoethylphosphonate + Oxygen + H2O <=> Phosphonoacetaldehyde + Ammonia + Hydrogen peroxide (R13389, EC 1.5.3.27). Catalysed by 2-(methylaminoethyl)phosphonate oxidase: NWFMUON74_22250.
  Acyl-[acyl-carrier protein] + Malonyl-[acyl-carrier protein] <=> 3-Oxoacyl-[acyl-carrier protein] + CO2 + Acyl-carrier protein (R02768, EC 2.3.1.179). Catalysed by 3-oxoacyl-[acyl-carrier-protein] synthase II: fabF_1, fabF-1, NWFMUON74_37100, NWFMUON74_37160, NWFMUON74_37170, fabF_3.
  1,3,4,6-Tetrachloro-1,4-cyclohexadiene + H2O <=> 2,4,5-Trichloro-2,5-cyclohexadiene-1-ol + Hydrochloric acid (R05369, EC 3.8.1.5). Catalysed by haloalkane dehalogenase: dhaA.
  2,4,5-Trichloro-2,5-cyclohexadiene-1-ol + H2O <=> 2,5-Dichloro-2,5-cyclohexadiene-1,4-diol + Hydrochloric acid (R05370, EC 3.8.1.5). Catalysed by haloalkane dehalogenase: dhaA.

## Other genes on the map
  NWFMUON74_05280: ketosteroid isomerase [K01822; EC 5.3.3.1]
  NWFMUON74_54800: hypothetical protein [K01822; EC 5.3.3.1]
  atpB_1 (NWFMUON74_52000): ATP synthase subunit a [K02108]
  atpB_2 (NWFMUON74_59650): ATP synthase subunit a [K02108]
  atpF_1 (NWFMUON74_52020): ATP synthase subunit b [K02109]
  NWFMUON74_52030: hypothetical protein [K02109]
  atpF_2 (NWFMUON74_59630): ATP synthase subunit b [K02109]
  NWFMUON74_52010: hypothetical protein [K02110]
  NWFMUON74_59640: hypothetical protein [K02110]
  atpA (NWFMUON74_59610): ATP synthase subunit alpha [K02111; EC 7.1.2.2, 7.2.2.1]
  atpD (NWFMUON74_59590): ATP synthase subunit beta [K02112; EC 7.1.2.2, 7.2.2.1]
  atpH (NWFMUON74_59620): ATP synthase subunit delta [K02113]
  atpC (NWFMUON74_59580): ATP synthase epsilon chain [K02114]
  atpG (NWFMUON74_59600): ATP synthase gamma chain [K02115]
  NWFMUON74_19260: cytochrome c oxidase subunit 1 [K02274; EC 7.1.1.9]
  ctaD (NWFMUON74_55670): putative cytochrome c oxidase subunit 1 [K02274; EC 7.1.1.9]
  NWFMUON74_49270: putative cytochrome c oxidase subunit 2 precursor [K02275; EC 7.1.1.9]
  NWFMUON74_48760: putative cytochrome c oxidase subunit III [K02276; EC 7.1.1.9]
  pbpB (NWFMUON74_48280): penicillin-binding protein B [K03587; EC 3.4.16.4]
  NWFMUON74_18180: oxidoreductase [K03885; EC 1.6.5.9]
  NWFMUON74_19380: NADH dehydrogenase [K03885; EC 1.6.5.9]
  ndh_1 (NWFMUON74_40840): NADH dehydrogenase [K03885; EC 1.6.5.9]
  NWFMUON74_40880: oxidoreductase [K03885; EC 1.6.5.9]
  ndhA (NWFMUON74_41870): NADH dehydrogenase NdhA [K03885; EC 1.6.5.9]
  ndh_2 (NWFMUON74_44020): NADH dehydrogenase [K03885; EC 1.6.5.9]
  NWFMUON74_46040: oxidoreductase [K03885; EC 1.6.5.9]
  NWFMUON74_51390: oxidoreductase [K03885; EC 1.6.5.9]
  ndh_3 (NWFMUON74_67020): NADH dehydrogenase [K03885; EC 1.6.5.9]
  ndh_4 (NWFMUON74_68770): NADH dehydrogenase [K03885; EC 1.6.5.9]
  NWFMUON74_48750: ubiquinol-cytochrome C reductase cytochrome C subunit [K03889; EC 7.1.1.8]
  NWFMUON74_48740: putative ubiquinol-cytochrome c reductase iron-sulfur subunit (Rieske iron-sulfur protein) [K03890; EC 7.1.1.8]
  NWFMUON74_02150: ubiquinol-cytochrome c reductase cytochrome b subunit [K03891; EC 7.1.1.8]
  qcrB (NWFMUON74_40910): cytochrome bc1 complex cytochrome b subunit [K03891; EC 7.1.1.8]
  NWFMUON74_48730: ubiquinol-cytochrome c reductase cytochrome b subunit [K03891; EC 7.1.1.8]
  NWFMUON74_00320: putative penicillin-binding protein PbpA [K05364]
  NWFMUON74_18170: D-alanyl-D-alanine carboxypeptidase [K07258; EC 3.4.16.4]
  NWFMUON74_62150: putative penicillin-binding protein DacB1 [K07258; EC 3.4.16.4]
  NWFMUON74_04000: peptidase S13 (D-alanyl-D-alanine carboxypeptidase [K07259; EC 3.4.16.4, 3.4.21.-]
  NWFMUON74_26220: hypothetical protein [K07260; EC 3.4.17.14]
  NWFMUON74_31560: hypothetical protein [K07260; EC 3.4.17.14]
  NWFMUON74_01360: hypothetical protein [K13686; EC 2.4.2.46]
  NWFMUON74_01200: membrane protein [K13687; EC 2.4.2.-]
  NWFMUON74_34970: RNA-binding protein [K21162]
  NWFMUON74_34980: hypothetical protein [K21163]
  desA3_1 (NWFMUON74_13620): NADPH-dependent stearoyl-CoA 9-desaturase [K22769; EC 1.14.19.-]
  desA3_2 (NWFMUON74_13630): NADPH-dependent stearoyl-CoA 9-desaturase [K22769; EC 1.14.19.-]
  NWFMUON74_27240: stearoyl-CoA 9-desaturase [K22769; EC 1.14.19.-]
  NWFMUON74_55900: putative fatty acid desaturase [K22769; EC 1.14.19.-]
  NWFMUON74_59840: fatty acid desaturase [K22769; EC 1.14.19.-]
  NWFMUON74_13650: putative oxidoreductase [K22770]
  NWFMUON74_27250: NADPH oxidoreductase [K22770]
  NWFMUON74_55910: ferredoxin reductase [K22770]
  NWFMUON74_49260: cytochrome c oxidase polypeptide 4 [K27109; EC 7.1.1.9]
  NWFMUON74_13330: hypothetical protein [K27775]

## Modules complete in this genome
  Valine/isoleucine biosynthesis, pyruvate => valine / 2-oxobutanoate => isoleucine (M00019)
  Serine biosynthesis, glycerate-3P => serine (M00020)
  GABA (gamma-Aminobutyrate) shunt (M00027)
  Tetrahydrofolate biosynthesis, GTP => THF (M00126)
  C10-C20 isoprenoid biosynthesis, bacteria (M00364)
  C10-C20 isoprenoid biosynthesis, archaea (M00365)
  Histidine biosynthesis, PRPP => histidine (M00026)
  Ornithine biosynthesis, glutamate => ornithine (M00028)
  Methionine degradation (M00035)
  De novo purine biosynthesis, PRPP + glutamine => IMP (M00048)
  Adenine ribonucleotide biosynthesis, IMP => ADP,ATP (M00049)
  Guanine ribonucleotide biosynthesis, IMP => GDP,GTP (M00050)
  Pyrimidine ribonucleotide biosynthesis, UMP => UDP/UTP,CDP/CTP (M00052)
  Ectoine biosynthesis, aspartate => ectoine (M00033)
  Deoxyribonucleotide biosynthesis, ADP/GDP/CDP/UDP => dATP/dGTP/dCTP/dUTP (M00053)
  beta-Oxidation, acyl-CoA synthesis (M00086)
  Succinate dehydrogenase, prokaryotes (M00149)
  Citrate cycle, first carbon oxidation, oxaloacetate => 2-oxoglutarate (M00010)
  Citrate cycle, second carbon oxidation, 2-oxoglutarate => oxaloacetate (M00011)
  Glycolysis, core module involving three-carbon compounds (M00002)
  Gluconeogenesis, oxaloacetate => fructose-6P (M00003)
  Pentose phosphate pathway (Pentose phosphate cycle) (M00004)
  PRPP biosynthesis, ribose-5P => PRPP (M00005)
  Pentose phosphate pathway, oxidative phase, glucose-6P => ribulose-5P (M00006)
  Glycolysis (Embden-Meyerhof pathway), glucose => pyruvate (M00001)
  NAD biosynthesis, aspartate => quinolinate => NAD (M00115)
  Pantothenate biosynthesis, valine/L-aspartate => pantothenate (M00119)
  Pentose phosphate pathway, non-oxidative phase, fructose-6P => ribose-5P (M00007)
  Citrate cycle (TCA cycle, Krebs cycle) (M00009)
  Proline biosynthesis, glutamate => proline (M00015)
  Lysine biosynthesis, succinyl-DAP pathway, aspartate => lysine (M00016)
  Threonine biosynthesis, aspartate => homoserine => threonine (M00018)
  Coenzyme A biosynthesis, pantothenate => CoA (M00120)
  Biotin biosynthesis, pimeloyl-ACP/CoA => biotin (M00123)
  C5 isoprenoid biosynthesis, non-mevalonate pathway (M00096)
  Lycopene biosynthesis, geranylgeranyl-PP => lycopene (M00097)
  Propanoyl-CoA metabolism, propanoyl-CoA => succinyl-CoA (M00741)
  Assimilatory sulfate reduction, sulfate => H2S (M00176)
  Trans-cinnamate degradation, trans-cinnamate => acetyl-CoA (M00545)
  Cytochrome bc1 complex respiratory unit (M00151)
  Cytochrome c oxidase, prokaryotes (M00155)
  UDP-Glc biosynthesis, Glc => UDP-Glc (M00549)
  Glycine cleavage system (M00621)
  Galactose degradation, Leloir pathway, galactose => alpha-D-glucose-1P (M00632)
  UDP-Gal biosynthesis, Gal => UDP-Gal (M00554)
  Dissimilatory nitrate reduction, nitrate => ammonia (M00530)
  Isoleucine biosynthesis, threonine => 2-oxobutanoate => isoleucine (M00570)
  F-type ATPase, prokaryotes and chloroplasts (M00157)
  Phosphate acetyltransferase-acetate kinase pathway, acetyl-CoA => acetate (M00579)
  Leucine biosynthesis, 2-oxoisovalerate => 2-oxoisocaproate (M00432)
  Fatty acid biosynthesis, initiation (M00082)
  Fatty acid biosynthesis, elongation (M00083)
  Pyruvate oxidation, pyruvate => acetyl-CoA (M00307)
  beta-Oxidation (M00087)
  Phosphatidylethanolamine (PE) biosynthesis, PA => PS => PE (M00093)
  Arginine biosynthesis, ornithine => arginine (M00844)
  Siroheme biosynthesis, glutamyl-tRNA => siroheme (M00846)
  dTDP-L-Rha biosynthesis, Glc-1P => dTDP-L-Rha (M00793)
  Glycogen biosynthesis, glucose-1P => glycogen/starch (M00854)
  Lipoic acid biosynthesis, plants and bacteria, octanoyl-ACP => dihydrolipoyl-E2/H (M00881)
  Pyrimidine deoxyribonucleotide biosynthesis, UDP => dTTP (M00938)
  Proline degradation, proline => glutamate (M00970)
  Heme biosynthesis, bacteria, glutamyl-tRNA => coproporphyrin III => heme (M00926)
  UDP-GlcNAc biosynthesis, prokaryotes, Fru-6P => UDP-GlcNAc (M00909)
  Pyridoxal phosphate biosynthesis, R5P + glyceraldehyde-3P + glutamine => pyridoxal-P (M00916)
  UDP-MurNAc biosynthesis, Fru-6P => UDP-MurNAc (M00995)
  Galactofuranan biosynthesis, decaprenyl phosphate + UDP-GlcNAc (+ dTDP-Rha/UDP-Galf) => GL-5 (M00888)
  Mycolic acid biosynthesis, meromycolic acid + alpha-carboxyacyl-CoA + trehalose => TMM => TDM/mAGP/GMM (M00887)
  UDP-Galf biosynthesis, UDP-Glc => UDP-Galf (M01004)
  Meromycolic acid biosynthesis, initiation and elongation FAS II (KasA) (M00885)
  Methylcitrate cycle (M00982)
  GDP-Man biosynthesis, Fru-6P => GDP-Man (M01000)
